Pathway: Aminoacyl-tRNA biosynthesis - Methanosphaera sp. BMS
KEGG pathway metb00970
Organism: Methanosphaera sp. BMS (Prokaryotes > Archaea > Methanobacteriota > Methanosphaera)
The steps and any description are KEGG's general ones. This genome's genes are matched to them by orthology.
Only part of this genome's gene assignments is listed here.
Class: Genetic Information Processing > Translation

Reactions:
* L-Tyrosine => L-Tyrosyl-tRNA(Tyr). ATP + L-Tyrosine + tRNA(Tyr) <=> AMP + Diphosphate + L-Tyrosyl-tRNA(Tyr) (R02918, EC 6.1.1.1). Catalysed by tyrosyl-tRNA synthetase: AW729_05275.
* L-Alanine => L-Alanyl-tRNA. ATP + L-Alanine + tRNA(Ala) <=> AMP + Diphosphate + L-Alanyl-tRNA (R03038, EC 6.1.1.7). Catalysed by alanyl-tRNA synthetase: AW729_09360.
* L-Arginine => L-Arginyl-tRNA(Arg). ATP + L-Arginine + tRNA(Arg) <=> AMP + Diphosphate + L-Arginyl-tRNA(Arg) (R03646, EC 6.1.1.19). Catalysed by arginyl-tRNA synthetase: AW729_07405.
* L-Aspartate => L-Aspartyl-tRNA(Asn). ATP + L-Aspartate + tRNA(Asn) <=> AMP + Diphosphate + L-Aspartyl-tRNA(Asn) (R03647, EC 6.1.1.23). Catalysed by nondiscriminating aspartyl-tRNA synthetase: aspC (AW729_06475).
* L-Asparaginyl-tRNA(Asn) => L-Aspartyl-tRNA(Asn). L-Asparaginyl-tRNA(Asn) + L-Glutamate + Orthophosphate + ADP <=> L-Aspartyl-tRNA(Asn) + L-Glutamine + ATP + H2O (R04212, EC 6.3.5.6). Catalysed by aspartyl-tRNA(Asn)/glutamyl-tRNA(Gln) amidotransferase subunit A: AW729_06200; aspartyl-tRNA(Asn)/glutamyl-tRNA(Gln) amidotransferase subunit B: AW729_05810.
* L-Cysteine => L-Cysteinyl-tRNA(Cys). ATP + L-Cysteine + tRNA(Cys) <=> AMP + Diphosphate + L-Cysteinyl-tRNA(Cys) (R03650, EC 6.1.1.16). Catalysed by cysteinyl-tRNA synthetase: AW729_06515.
* Glutaminyl-tRNA => L-Glutamyl-tRNA(Gln). Glutaminyl-tRNA + L-Glutamate + Orthophosphate + ADP <=> L-Glutamyl-tRNA(Gln) + L-Glutamine + ATP + H2O (R03905, EC 6.3.5.7). Catalysed by aspartyl-tRNA(Asn)/glutamyl-tRNA(Gln) amidotransferase subunit A: AW729_06200; aspartyl-tRNA(Asn)/glutamyl-tRNA(Gln) amidotransferase subunit B: AW729_05810; glutamyl-tRNA(Gln) amidotransferase subunit E: AW729_08465; glutamyl-tRNA(Gln) amidotransferase subunit D: AW729_08470.
* Glycine => Glycyl-tRNA(Gly). ATP + Glycine + tRNA(Gly) <=> AMP + Diphosphate + Glycyl-tRNA(Gly) (R03654, EC 6.1.1.14). Catalysed by glycyl-tRNA synthetase: AW729_10640.
* L-Histidine => L-Histidyl-tRNA(His). ATP + L-Histidine + tRNA(His) <=> AMP + Diphosphate + L-Histidyl-tRNA(His) (R03655, EC 6.1.1.21). Catalysed by histidyl-tRNA synthetase: AW729_04605.
* L-Isoleucine => L-Isoleucyl-tRNA(Ile). ATP + L-Isoleucine + tRNA(Ile) <=> AMP + Diphosphate + L-Isoleucyl-tRNA(Ile) (R03656, EC 6.1.1.5). Catalysed by isoleucyl-tRNA synthetase: AW729_08090.
* L-Leucine => L-Leucyl-tRNA. ATP + L-Leucine + tRNA(Leu) <=> AMP + Diphosphate + L-Leucyl-tRNA (R03657, EC 6.1.1.4). Catalysed by leucyl-tRNA synthetase: AW729_06255.
* L-Lysine => L-Lysyl-tRNA. ATP + L-Lysine + tRNA(Lys) <=> AMP + Diphosphate + L-Lysyl-tRNA (R03658, EC 6.1.1.6). Catalysed by lysyl-tRNA synthetase, class I: AW729_05940.
* L-Methionine => L-Methionyl-tRNA. ATP + L-Methionine + tRNA(Met) <=> AMP + Diphosphate + L-Methionyl-tRNA (R03659, EC 6.1.1.10). Catalysed by methionyl-tRNA synthetase: AW729_06810.
* L-Phenylalanine => L-Phenylalanyl-tRNA(Phe). ATP + L-Phenylalanine + tRNA(Phe) <=> AMP + Diphosphate + L-Phenylalanyl-tRNA(Phe) (R03660, EC 6.1.1.20). Catalysed by phenylalanyl-tRNA synthetase alpha chain: AW729_04950; phenylalanyl-tRNA synthetase beta chain: AW729_03985.
* L-Proline => L-Prolyl-tRNA(Pro). ATP + L-Proline + tRNA(Pro) <=> AMP + Diphosphate + L-Prolyl-tRNA(Pro) (R03661, EC 6.1.1.15). Catalysed by prolyl-tRNA synthetase: AW729_10920.
* L-Serine => L-Seryl-tRNA(Ser). ATP + L-Serine + tRNA(Ser) <=> AMP + Diphosphate + L-Seryl-tRNA(Ser) (R03662, EC 6.1.1.11). Catalysed by seryl-tRNA synthetase: AW729_09275.
* L-Threonine => L-Threonyl-tRNA(Thr). ATP + L-Threonine + tRNA(Thr) <=> AMP + Diphosphate + L-Threonyl-tRNA(Thr) (R03663, EC 6.1.1.3). Catalysed by threonyl-tRNA synthetase: AW729_07415.
* L-Tryptophan => L-Tryptophanyl-tRNA(Trp). ATP + L-Tryptophan + tRNA(Trp) <=> AMP + Diphosphate + L-Tryptophanyl-tRNA(Trp) (R03664, EC 6.1.1.2). Catalysed by tryptophanyl-tRNA synthetase: AW729_04630.
* L-Valine => L-Valyl-tRNA(Val). ATP + L-Valine + tRNA(Val) <=> AMP + Diphosphate + L-Valyl-tRNA(Val) (R03665, EC 6.1.1.9). Catalysed by valyl-tRNA synthetase: AW729_03855.
* L-Aspartate => L-Aspartyl-tRNA(Asp). tRNA(Asp) + L-Aspartate + ATP <=> L-Aspartyl-tRNA(Asp) + Diphosphate + AMP (R05577, EC 6.1.1.23). Catalysed by nondiscriminating aspartyl-tRNA synthetase: aspC.
* L-Glutamate => L-Glutamyl-tRNA(Glu). tRNA(Glu) + L-Glutamate + ATP <=> L-Glutamyl-tRNA(Glu) + Diphosphate + AMP (R05578, EC 6.1.1.17). Catalysed by glutamyl-tRNA synthetase: gltX (AW729_02805).
* L-Serine => L-Seryl-tRNA(Sec). ATP + L-Serine + tRNA(Sec) <=> AMP + Diphosphate + L-Seryl-tRNA(Sec) (R08218, EC 6.1.1.11). Catalysed by seryl-tRNA synthetase: AW729_09275.
* L-Seryl-tRNA(Sec) => L-Selenocysteinyl-tRNA(Sec). L-Seryl-tRNA(Sec) + Selenophosphoric acid <=> L-Selenocysteinyl-tRNA(Sec) + Orthophosphate (R08219, EC 2.9.1.1). Catalysed by L-seryl-tRNA(Ser) seleniumtransferase: AW729_02775.

Other genes on the map:
* AW729_05180: tRNA-Phe [K14231]
* AW729_08620: tRNA-Tyr [K14236]
